Pathway: Lysine biosynthesis - Dehalobacter sp. DCA
KEGG pathway ded00300
Organism: Dehalobacter sp. DCA (Prokaryotes > Bacteria > Clostridia > Dehalobacter)
Projected from a reference pathway through KEGG orthologs, so not all of it need apply to this organism.
Class: Metabolism > Amino acid metabolism

## Lysine biosynthesis, DAP aminotransferase pathway, aspartate => lysine (module M00527, complete in this genome)
1. L-Aspartate => 4-Phospho-L-aspartate. ATP + L-Aspartate <=> ADP + 4-Phospho-L-aspartate (R00480, EC 2.7.2.4). Catalysed by aspartate kinase: DHBDCA_p2050.
2. 4-Phospho-L-aspartate => L-Aspartate 4-semialdehyde. L-Aspartate 4-semialdehyde + Orthophosphate + NADP+ <=> 4-Phospho-L-aspartate + NADPH + H+ (R02291, EC 1.2.1.11). Catalysed by aspartate-semialdehyde dehydrogenase: DHBDCA_p2051.
3. L-Aspartate 4-semialdehyde => (2S,4S)-4-Hydroxy-2,3,4,5-tetrahydrodipicolinate. L-Aspartate 4-semialdehyde + Pyruvate <=> (2S,4S)-4-Hydroxy-2,3,4,5-tetrahydrodipicolinate + H2O (R10147, EC 4.3.3.7). Catalysed by 4-hydroxy-tetrahydrodipicolinate synthase: DHBDCA_p2049.
4. (2S,4S)-4-Hydroxy-2,3,4,5-tetrahydrodipicolinate => 2,3,4,5-Tetrahydrodipicolinate. 2,3,4,5-Tetrahydrodipicolinate + NAD+ + H2O <=> (2S,4S)-4-Hydroxy-2,3,4,5-tetrahydrodipicolinate + NADH + H+ (R04198, EC 1.17.1.8). Catalysed by 4-hydroxy-tetrahydrodipicolinate reductase: DHBDCA_p2054. Alternatively: 2,3,4,5-Tetrahydrodipicolinate + NADP+ + H2O <=> (2S,4S)-4-Hydroxy-2,3,4,5-tetrahydrodipicolinate + NADPH + H+ (R04199, EC 1.17.1.8). Catalysed by 4-hydroxy-tetrahydrodipicolinate reductase: DHBDCA_p2054.
5. 2,3,4,5-Tetrahydrodipicolinate <=> LL-2,6-Diaminoheptanedioate. LL-2,6-Diaminoheptanedioate + 2-Oxoglutarate <=> 2,3,4,5-Tetrahydrodipicolinate + L-Glutamate + H2O (R07613, EC 2.6.1.83). Catalysed by LL-diaminopimelate aminotransferase: DHBDCA_p1440, DHBDCA_p323.
6. LL-2,6-Diaminoheptanedioate <=> meso-2,6-Diaminoheptanedioate (R02735, EC 5.1.1.7). Catalysed by diaminopimelate epimerase: DHBDCA_p1441.
7. meso-2,6-Diaminoheptanedioate => L-Lysine. meso-2,6-Diaminoheptanedioate <=> L-Lysine + CO2 (R00451, EC 4.1.1.20). Catalysed by diaminopimelate decarboxylase: DHBDCA_p516.

## Lysine biosynthesis, succinyl-DAP pathway, aspartate => lysine (module M00016, partly present)
1. L-Aspartate => 4-Phospho-L-aspartate. Reaction R00480 (DHBDCA_p2050), as in step 1 of module M00527.
2. 4-Phospho-L-aspartate => L-Aspartate 4-semialdehyde. Reaction R02291 (DHBDCA_p2051), as in step 2 of module M00527.
3. L-Aspartate 4-semialdehyde => (2S,4S)-4-Hydroxy-2,3,4,5-tetrahydrodipicolinate. Reaction R10147 (DHBDCA_p2049), as in step 3 of module M00527.
4. (2S,4S)-4-Hydroxy-2,3,4,5-tetrahydrodipicolinate => 2,3,4,5-Tetrahydrodipicolinate. Reaction R04198 (DHBDCA_p2054), as in step 4 of module M00527. Alternatively: Reaction R04199 (DHBDCA_p2054), as in step 4 of module M00527.
5. 2,3,4,5-Tetrahydrodipicolinate => N-Succinyl-2-L-amino-6-oxoheptanedioate. Reaction R04365. No gene is listed for this step.
6. N-Succinyl-2-L-amino-6-oxoheptanedioate <=> N-Succinyl-LL-2,6-diaminoheptanedioate. N-Succinyl-LL-2,6-diaminoheptanedioate + 2-Oxoglutarate <=> N-Succinyl-2-L-amino-6-oxoheptanedioate + L-Glutamate (R04475, EC 2.6.1.17). Catalysed by acetylornithine/N-succinyldiaminopimelate aminotransferase: DHBDCA_p1846.
7. N-Succinyl-LL-2,6-diaminoheptanedioate => LL-2,6-Diaminoheptanedioate. N-Succinyl-LL-2,6-diaminoheptanedioate + H2O <=> Succinate + LL-2,6-Diaminoheptanedioate (R02734, EC 3.5.1.18). Catalysed by succinyl-diaminopimelate desuccinylase: DHBDCA_p2201.
8. LL-2,6-Diaminoheptanedioate <=> meso-2,6-Diaminoheptanedioate. Reaction R02735 (DHBDCA_p1441), as in step 6 of module M00527.
9. meso-2,6-Diaminoheptanedioate => L-Lysine. Reaction R00451 (DHBDCA_p516), as in step 7 of module M00527.

## Further reactions
- 2-Oxoadipate <=> L-2-Aminoadipate. L-2-Aminoadipate + 2-Oxoglutarate <=> 2-Oxoadipate + L-Glutamate (R01939, EC 2.6.1.39). Catalysed by 2-aminoadipate transaminase: DHBDCA_p712.
- meso-2,6-Diaminoheptanedioate => UDP-N-acetylmuramoyl-L-alanyl-gamma-D-glutamyl-meso-2,6-diaminopimelate. ATP + UDP-N-acetylmuramoyl-L-alanyl-D-glutamate + meso-2,6-Diaminoheptanedioate <=> ADP + Orthophosphate + UDP-N-acetylmuramoyl-L-alanyl-gamma-D-glutamyl-meso-2,6-diaminopimelate (R02788, EC 6.3.2.13). Catalysed by UDP-N-acetylmuramoyl-L-alanyl-D-glutamate--2,6-diaminopimelate ligase: murE (DHBDCA_p1483).
- UDP-N-acetylmuramoyl-L-alanyl-gamma-D-glutamyl-meso-2,6-diaminopimelate => UDP-N-acetylmuramoyl-L-alanyl-D-glutamyl-6-carboxy-L-lysyl-D-alanyl-D-alanine. ATP + UDP-N-acetylmuramoyl-L-alanyl-gamma-D-glutamyl-meso-2,6-diaminopimelate + D-Alanyl-D-alanine <=> ADP + Orthophosphate + UDP-N-acetylmuramoyl-L-alanyl-D-glutamyl-6-carboxy-L-lysyl-D-alanyl-D-alanine (R04617, EC 6.3.2.10). Catalysed by UDP-N-acetylmuramoyl-tripeptide--D-alanyl-D-alanine ligase: murF (DHBDCA_p1482).
- L-Homoserine <=> L-Aspartate 4-semialdehyde. L-Homoserine + NAD+ <=> L-Aspartate 4-semialdehyde + NADH + H+ (R01773, EC 1.1.1.3). Catalysed by homoserine dehydrogenase: DHBDCA_p909.
- L-Homoserine <=> L-Aspartate 4-semialdehyde. L-Homoserine + NADP+ <=> L-Aspartate 4-semialdehyde + NADPH + H+ (R01775, EC 1.1.1.3). Catalysed by homoserine dehydrogenase: DHBDCA_p909.

## Modules complete in this genome
- Lysine biosynthesis, DAP aminotransferase pathway, aspartate => lysine (M00527)
